Citric Acid Cycle in an organism or community that the file does not name
Subsystem of E. coli iJR904 (bioasp/meneco-pp), a genome-scale metabolic model of an organism or community that the file does not name. It holds 12 reactions.
The model file names no subsystems; reactions are grouped by the subsystem or pathway that their identifiers have in BiGG, VMH, KEGG or MetaCyc, so a group may be only a fragment of its pathway.

reaction | equation | compartment | EC | gene rule | PMID
FRD3: Fumarate reductase | 2-Demethylmenaquinol 8 + Fumarate → Succinate + 2-Demethylmenaquinone 8 | cytosol | 1.3.99.1 | - | -
SUCOAS: Succinyl-CoA synthetase (ADP-forming) | ATP C10H12N5O13P3 + CoA + Succinate ⇌ ADP C10H12N5O10P2 + Succinyl-CoA + Phosphate | cytosol | 6.2.1.5 | - | -
MDH: Malate dehydrogenase | mal-L + NAD+ ⇌ H+ + Oxaloacetate + NADH | cytosol | 1.1.1.299, 1.1.1.37 | - | -
CS: Citrate synthase | Acetyl-CoA + H2O + Oxaloacetate → H+ + Citrate + CoA | cytosol | 2.3.3.1, 2.3.3.16, 2.3.3.3 | - | -
ACONTa: Aconitase (half-reaction A, Citrate hydro-lyase) | Citrate ⇌ H2O + acon-C | cytosol | 4.2.1.3 | - | -
ACONTb: Aconitase (half-reaction B, Isocitrate hydro-lyase) | acon-C + H2O ⇌ Isocitrate | cytosol | 4.2.1.3 | - | -
ICDHyr: Isocitrate dehydrogenase (NADP) | Isocitrate + NADP+ ⇌ CO2 + 2-Oxoglutarate + NADPH | cytosol | 1.1.1.42 | - | -
AKGDH: 2-Oxogluterate dehydrogenase | 2-Oxoglutarate + CoA + NAD+ → CO2 + Succinyl-CoA + NADH | cytosol | 1.2.1.52, 1.2.4.2, 1.8.1.4 | - | -
CITL: Citrate lyase | Citrate → Acetate + Oxaloacetate | cytosol | 4.1.3.6 | - | -
MDH2: Malate dehydrogenase (ubiquinone 8 as acceptor) | mal-L + Ubiquinone-8 → Ubiquinol-8 + Oxaloacetate | cytosol | - | - | -
FRD2: Fumarate reductase | Fumarate + Menaquinol 8 → Succinate + Menaquinone 8 | cytosol | - | - | -
MDH3: Malate dehydrogenase (menaquinone 8 as acceptor) | mal-L + Menaquinone 8 → Menaquinol 8 + Oxaloacetate | cytosol | - | - | -